One subsystem of KBase model GCF_001402875.1, a genome-scale metabolic model of Blastochloris viridis: 20 reactions and 59 genes.
The model file names no subsystems; reactions are grouped by the subsystem or pathway that their identifiers have in BiGG, VMH, KEGG or MetaCyc, so a group may be only a fragment of its pathway.

1. Cob(1)alamin transport via ABC system, EC 3.6.3.33
   H2O [cytosol] + ATP [cytosol] + Cbl [extracellular space] -> ADP [cytosol] + Phosphate [cytosol] + H+ [cytosol] + Cbl [cytosol]
   Genes: BVIR_RS06270 and BVIR_RS06280

2. nonpolar-amino-acid-transporting ATPase, EC 3.6.3.22
   H2O [cytosol] + ATP [cytosol] + L-Leucine [extracellular space] -> ADP [cytosol] + Phosphate [cytosol] + H+ [cytosol] + L-Leucine [cytosol]
   Genes: (BVIR_RS10915 and BVIR_RS08150 and BVIR_RS12670 and BVIR_RS09860 and BVIR_RS02250 and BVIR_RS03490) or BVIR_RS02270 or (BVIR_RS03480 and BVIR_RS02260 and BVIR_RS10905 and BVIR_RS09870 and BVIR_RS12685) or (BVIR_RS03470 and BVIR_RS02255 and BVIR_RS12665 and BVIR_RS10910 and BVIR_RS09865) or (BVIR_RS08140 and BVIR_RS02265 and BVIR_RS12680 and BVIR_RS09875 and BVIR_RS10900) or BVIR_RS10925

3. arginine/ornithine antiporter
   L-Arginine [extracellular space] + Ornithine [cytosol] <-> L-Arginine [cytosol] + Ornithine [extracellular space]
   Genes: BVIR_RS05300

4. nonpolar-amino-acid-transporting ATPase, EC 3.6.3.22
   H2O [cytosol] + ATP [cytosol] + L-Methionine [extracellular space] -> ADP [cytosol] + Phosphate [cytosol] + L-Methionine [cytosol] + H+ [cytosol]
   Genes: BVIR_RS08820 and BVIR_RS07695 and BVIR_RS09895 and BVIR_RS01810 and BVIR_RS01815

5. ethanesulfonate transport via ABC system
   H2O [cytosol] + ATP [cytosol] + ethanesulfonate [extracellular space] -> ADP [cytosol] + Phosphate [cytosol] + H+ [cytosol] + ethanesulfonate [cytosol]
   Genes: BVIR_RS07710 and BVIR_RS10090 and BVIR_RS10095 and BVIR_RS10345 and BVIR_RS07715

6. ATP phosphohydrolase (taurine-importing), EC 3.6.3.36, 3.A.1.17.-
   H2O [cytosol] + ATP [cytosol] + Taurine [extracellular space] -> ADP [cytosol] + Phosphate [cytosol] + H+ [cytosol] + Taurine [cytosol]
   Genes: (BVIR_RS07710 and BVIR_RS10090 and BVIR_RS10095 and BVIR_RS10345 and BVIR_RS07715) or (BVIR_RS06580 and BVIR_RS10045 and BVIR_RS10055 and BVIR_RS07705 and BVIR_RS10065 and BVIR_RS14390)

7. spermidine transport via ABC system, EC 3.6.3.31
   H2O [cytosol] + ATP [cytosol] + Spermidine [extracellular space] -> ADP [cytosol] + Phosphate [cytosol] + H+ [cytosol] + Spermidine [cytosol]
   Genes: BVIR_RS13585 and BVIR_RS14585 and BVIR_RS13580 and BVIR_RS14575 and BVIR_RS13570 and BVIR_RS14580 and BVIR_RS12390 and BVIR_RS14590

8. D-methionine transport via ABC system, EC 7.4.2.j
   H2O [cytosol] + ATP [cytosol] + D-Methionine [extracellular space] -> ADP [cytosol] + Phosphate [cytosol] + H+ [cytosol] + D-Methionine [cytosol]
   Genes: BVIR_RS08820 and BVIR_RS07695 and BVIR_RS01810 and BVIR_RS09895 and BVIR_RS01815

9. putrescine transport via ABC system, EC 3.6.3.31
   H2O [cytosol] + ATP [cytosol] + Putrescine [extracellular space] -> ADP [cytosol] + Phosphate [cytosol] + H+ [cytosol] + Putrescine [cytosol]
   Genes: BVIR_RS13585 and BVIR_RS14585 and BVIR_RS13580 and BVIR_RS14575 and BVIR_RS13570 and BVIR_RS14580 and BVIR_RS12390 and BVIR_RS14590

10. 3-phenylpropionate transport via proton symport, reversible
   H+ [extracellular space] + Phenylpropanoate [extracellular space] <-> H+ [cytosol] + Phenylpropanoate [cytosol]
   Genes: BVIR_RS04655

11. ATP phosphohydrolase (polar-amino-acid-importing), EC 3.6.3.21
   H2O [cytosol] + ATP [cytosol] + L-Aspartate [extracellular space] -> ADP [cytosol] + Phosphate [cytosol] + L-Aspartate [cytosol] + H+ [cytosol]
   Genes: BVIR_RS01215 and BVIR_RS07425 and BVIR_RS01220 and BVIR_RS01210 and BVIR_RS07435 and BVIR_RS07430 and BVIR_RS01225

12. ATP phosphohydrolase (polar-amino-acid-importing), EC 3.6.3.21
   H2O [cytosol] + ATP [cytosol] + L-Glutamate [extracellular space] -> ADP [cytosol] + Phosphate [cytosol] + L-Glutamate [cytosol] + H+ [cytosol]
   Genes: BVIR_RS01215 and BVIR_RS07425 and BVIR_RS01220 and BVIR_RS01210 and BVIR_RS07435 and BVIR_RS07430 and BVIR_RS01225

13. Isethionate transport via ABC system
   H2O [cytosol] + ATP [cytosol] + Isethionate [extracellular space] -> ADP [cytosol] + Phosphate [cytosol] + H+ [cytosol] + Isethionate [cytosol]
   Genes: BVIR_RS07710 and BVIR_RS10090 and BVIR_RS10095 and BVIR_RS10345 and BVIR_RS07715

14. butanesulfonate transport via ABC system
   H2O [cytosol] + ATP [cytosol] + butanesulfonate [extracellular space] -> ADP [cytosol] + Phosphate [cytosol] + H+ [cytosol] + butanesulfonate [cytosol]
   Genes: BVIR_RS07710 and BVIR_RS10090 and BVIR_RS10095 and BVIR_RS10345 and BVIR_RS07715

15. sulfoacetate transport via ABC system
   H2O [cytosol] + ATP [cytosol] + Sulfoacetate [extracellular space] -> ADP [cytosol] + Phosphate [cytosol] + H+ [cytosol] + Sulfoacetate [cytosol]
   Genes: BVIR_RS07710 and BVIR_RS10090 and BVIR_RS10095 and BVIR_RS10345 and BVIR_RS07715

16. nonpolar-amino-acid-transporting ATPase, EC 3.6.3.22
   H2O [cytosol] + ATP [cytosol] + L-Isoleucine [extracellular space] -> ADP [cytosol] + Phosphate [cytosol] + H+ [cytosol] + L-Isoleucine [cytosol]
   Genes: (BVIR_RS10915 and BVIR_RS08150 and BVIR_RS12670 and BVIR_RS09860 and BVIR_RS02250 and BVIR_RS03490) or BVIR_RS02270 or (BVIR_RS03480 and BVIR_RS02260 and BVIR_RS10905 and BVIR_RS09870 and BVIR_RS12685) or (BVIR_RS03470 and BVIR_RS02255 and BVIR_RS12665 and BVIR_RS10910 and BVIR_RS09865) or (BVIR_RS08140 and BVIR_RS02265 and BVIR_RS12680 and BVIR_RS09875 and BVIR_RS10900)

17. methanesulfonate transport via ABC system
   H2O [cytosol] + ATP [cytosol] + methanesulfonate [extracellular space] -> ADP [cytosol] + Phosphate [cytosol] + H+ [cytosol] + methanesulfonate [cytosol]
   Genes: BVIR_RS07710 and BVIR_RS10345 and BVIR_RS10090 and BVIR_RS10095 and BVIR_RS07715

18. nonpolar-amino-acid-transporting ATPase, EC 3.6.3.22
   H2O [cytosol] + ATP [cytosol] + L-Valine [extracellular space] -> ADP [cytosol] + Phosphate [cytosol] + H+ [cytosol] + L-Valine [cytosol]
   Genes: (BVIR_RS10915 and BVIR_RS08150 and BVIR_RS12670 and BVIR_RS09860 and BVIR_RS02250 and BVIR_RS03490) or BVIR_RS02270 or (BVIR_RS03480 and BVIR_RS02260 and BVIR_RS10905 and BVIR_RS09870 and BVIR_RS12685) or (BVIR_RS03470 and BVIR_RS02255 and BVIR_RS12665 and BVIR_RS10910 and BVIR_RS09865) or (BVIR_RS08140 and BVIR_RS02265 and BVIR_RS12680 and BVIR_RS09875 and BVIR_RS10900)

19. thiamine transport via ABC system, EC 7.6.2.p
   H2O [cytosol] + ATP [cytosol] + Thiamin [extracellular space] -> ADP [cytosol] + Phosphate [cytosol] + H+ [cytosol] + Thiamin [cytosol]
   Genes: BVIR_RS12395

20. D-glucose transport via PEP:Pyr PTS
   D-Glucose [extracellular space] + Phosphoenolpyruvate [cytosol] -> Pyruvate [cytosol] + D-glucose-6-phosphate [cytosol]

Genes: BVIR_RS06270, BVIR_RS06280, BVIR_RS10915, BVIR_RS08150, BVIR_RS12670, BVIR_RS09860, BVIR_RS02250, BVIR_RS03490, BVIR_RS02270, BVIR_RS03480, BVIR_RS02260, BVIR_RS10905, BVIR_RS09870, BVIR_RS12685, BVIR_RS03470, BVIR_RS02255, BVIR_RS12665, BVIR_RS10910, BVIR_RS09865, BVIR_RS08140, BVIR_RS02265, BVIR_RS12680, BVIR_RS09875, BVIR_RS10900, BVIR_RS10925, BVIR_RS05300, BVIR_RS08820, BVIR_RS07695, BVIR_RS09895, BVIR_RS01810, BVIR_RS01815, BVIR_RS07710, BVIR_RS10090, BVIR_RS10095, BVIR_RS10345, BVIR_RS07715, BVIR_RS06580, BVIR_RS10045, BVIR_RS10055, BVIR_RS07705, BVIR_RS10065, BVIR_RS14390, BVIR_RS13585, BVIR_RS14585, BVIR_RS13580, BVIR_RS14575, BVIR_RS13570, BVIR_RS14580, BVIR_RS12390, BVIR_RS14590, BVIR_RS04655, BVIR_RS01215, BVIR_RS07425, BVIR_RS01220, BVIR_RS01210, BVIR_RS07435, BVIR_RS07430, BVIR_RS01225, BVIR_RS12395

Subsystem: Transport, Inner Membrane